# Phospholipid Biosynthesis CL(16:0/16:1(9Z)/19:0cycw7/19:0cycw7) (SMP0001353, PW001337)

Organism: Escherichia coli
Category: Metabolite Pathway / Metabolic

## Summary
Phospholipids are membrane components in E. coli. The major phospholipids of E. coli are phosphatidylethanolamine, phosphatidylglycerol, and cardiolipin. All phospholipids contain sn-glycerol-3-phosphate esterified with fatty acids at the sn-1 and sn-2 positions. The reaction starts from a glycerone phosphate (dihydroxyacetone phosphate) produced in glycolysis. The glycerone phosphate is transformed into an sn-glycerol 3-phosphate (glycerol 3 phosphate) by NADPH-driven glycerol-3-phosphate dehydrogenase. sn-Glycerol 3-phosphate is transformed to a 1-acyl-sn-glycerol 3-phosphate (lysophosphatidic acid). This can be achieved by an sn-glycerol-3-phosphate acyltransferase that interacts either with a long-chain acyl-CoA or with an acyl-[acp]. The 1-acyl-sn-glycerol 3-phosphate is transformed into a 1,2-diacyl-sn-glycerol 3-phosphate (phosphatidic acid) through a 1-acylglycerol-3-phosphate O-acyltransferase. This compound is then converted into a CPD-diacylglycerol through a CTP phosphatidate cytididyltransferase. CPD-diacylglycerol can be transformed either into an L-1-phosphatidylserine or an L-1-phosphatidylglycerol-phosphate through a phosphatidylserine synthase or a phosphatidylglycerophosphate synthase, respectively. The L-1-phosphatidylserine transforms into L-1-phosphatidylethanolamine through a phosphatidylserine decarboxylase. On the other hand, L-1-phosphatidylglycerol-phosphate gets transformed into an L-1-phosphatidyl-glycerol through a phosphatidylglycerophosphatase. These 2 products combine to produce a cardiolipin and an ethanolamine. The L-1 phosphatidyl-glycerol can also interact with cardiolipin synthase resulting in a glycerol and a cardiolipin.

## Steps
1. Dihydroxyacetone phosphate + Hydrogen Ion + NADPH => NADP + Glycerol 3-phosphate; catalyst: glycerol-3-phosphate dehydrogenase (aerobic) (gpsA); EC 1.1.1.94
2. Acyl carrier protein (acpP) + Glycerol 3-phosphate => Acyl carrier protein (acpP) + LPA(18:1(9Z)/0:0); catalyst: Glycerol-3-phosphate acyltransferase (plsB)
3. LPA(18:1(9Z)/0:0) + Stearoyl-CoA => Coenzyme A + DG(19:1(9Z)/18:1(9Z)/0:0); catalyst: 1-acyl-sn-glycerol-3-phosphate acyltransferase (plsC)
4. Cytidine triphosphate + Hydrogen Ion + DG(19:1(9Z)/18:1(9Z)/0:0) => CDP-DG(19:1(9Z)/18:1(9Z)) + Pyrophosphate; catalyst: Phosphatidate cytidylyltransferase (cdsA)
5. CDP-DG(19:1(9Z)/18:1(9Z)) + L-Serine => Cytidine monophosphate + Hydrogen Ion + PS(18:0/14:0); catalyst: CDP-diacylglycerol--glycerol-3-phosphate 3-phosphatidyltransferase (pgsA)
6. CDP-DG(19:1(9Z)/18:1(9Z)) + Glycerol 3-phosphate => Cytidine monophosphate + PGP(16:0/16:0) + Hydrogen Ion; catalyst: CDP-diacylglycerol--glycerol-3-phosphate 3-phosphatidyltransferase (pgsA); EC 2.7.8.5
7. Acyl carrier protein (acpP) + LPA(18:1(9Z)/0:0) => Acyl carrier protein (acpP) + DG(19:1(9Z)/18:1(9Z)/0:0); catalyst: 1-acyl-sn-glycerol-3-phosphate acyltransferase (plsC)
8. Octadecenoyl-CoA (N-C18:1CoA) + Glycerol 3-phosphate => Coenzyme A + LPA(18:1(9Z)/0:0); catalyst: Glycerol-3-phosphate acyltransferase (plsB)
9. Hydrogen Ion + PS(19:iso/19:iso) => PE(19:iso/19:iso) + Carbon dioxide; catalyst: cardiolipin synthase c (clsC)
10. PGP(16:1(9Z)/16:0) + Water => PG(16:1(9Z)/16:0) + Phosphate; catalyst: phosphatidylglycerophosphatase (pgpB, pgpA); EC 3.1.3.27
11. PE(19:iso/19:iso) + PG(16:1(9Z)/16:0) => Ethanolamine + CL(16:0/16:1(9Z)/19:0cycv8c/19:0cycv8c); catalyst: cardiolipin synthase c (clsC)

## Linked pathways
glycolysis and pyruvate dehydrogenase (SMP00807)

## Proteins
1-acyl-sn-glycerol-3-phosphate acyltransferase (plsC, P26647); Glycerol-3-phosphate dehydrogenase [NAD(P)+] (gpsA, P0A6S7); Phosphatidylglycerophosphatase A (pgpA, P18200); Acyl carrier protein (acpP, P0A6A8); Glycerol-3-phosphate acyltransferase (plsB, P0A7A7); CDP-diacylglycerol--glycerol-3-phosphate 3-phosphatidyltransferase (pgsA, P0ABF8); cardiolipin synthase c (clsC, P75919); Phosphatidate cytidylyltransferase (cdsA, P0ABG1); Phosphatidylglycerophosphatase B (pgpB, P0A924)

## Metabolites
CDP-DG(19:1(9Z)/18:1(9Z)); CL(16:0/16:1(9Z)/19:0cycv8c/19:0cycv8c); Carbon dioxide; Coenzyme A; Cytidine monophosphate; Cytidine triphosphate; DG(19:1(9Z)/18:1(9Z)/0:0); Dihydroxyacetone phosphate; Ethanolamine; Glycerol 3-phosphate; Hydrogen Ion; L-Serine; LPA(18:1(9Z)/0:0); NADP; NADPH; Octadecenoyl-CoA (N-C18:1CoA); PE(19:iso/19:iso); PG(16:1(9Z)/16:0); PGP(16:0/16:0); PGP(16:1(9Z)/16:0); PS(18:0/14:0); PS(19:iso/19:iso); Phosphate; Pyrophosphate; Stearoyl-CoA; Water

## References
PMID 26443744, PMID 8041620, PMID 9278503, PMID 16738553, PMID 10074094, PMID 6251087, PMID 6997313, PMID 1557036, PMID 2995358, PMID 2002065, PMID 9205837, PMID 3042771, PMID 7610040, PMID 3003065, PMID 8195097, PMID 9097040, PMID 2846511, PMID 8940025